VITAMIN A METABOLISM in an organism or community that the file does not name
Subsystem of Automatically generated model for Zebrafish-Skin-dko - Zebrafish-Skin-dko (SimonLammmm/ad-pd-retinoid), a genome-scale metabolic model of an organism or community that the file does not name. It holds 7 reactions.
The model file names no subsystems; reactions are grouped by the subsystem or pathway that their identifiers have in BiGG, VMH, KEGG or MetaCyc, so a group may be only a fragment of its pathway.

- NAD+ + Retinol c <-> NADH + H+ + Retinal c in the cytoplasm. retinol:NAD+ oxidoreductase [cytosol] (EC 1.1.1.1), no gene assigned.
- Acyl-CoA [cytoplasm] + Retinol c [cytoplasm] -> CoA [cytoplasm] + Retinyl ester [membrane]. Acyl-CoA:retinol O-acyltransferase [endoplasmic reticulum membrane] (EC 2.3.1.76), no gene assigned.
- H2O [cytoplasm] + Retinyl ester [membrane] -> Fatty acid [cytoplasm] + Retinol cis 11 c [cytoplasm]. all-trans-retinyl ester isomerohydrolase [plasma membrane], no gene assigned.
- Retinol c <-> Retinol cis 11 c in the cytoplasm. Retinol isomerase [cytosol] (EC 5.2.1.7), no gene assigned.
- NADP+ + Retinol c -> NADPH + H+ + Retinal c in the cytoplasm. retinol: NADP+ oxidoreductase [plasma membrane] (EC 1.1.1.62, 1.1.1.184), no gene assigned.
- NADP+ + Retinol cis 11 c -> NADPH + H+ + Retinal 11 cis c in the endoplasmic reticulum lumen. 11-cis-retinol: NADP+ oxidoreductase [endoplasmic reticulum] (EC 1.1.1.-), no gene assigned.
- Phosphatidylcholine [endoplasmic reticulum membrane] + Retinol c [cytoplasm] -> Retinyl ester [membrane] + 1-Lysophosphatidylcholine [membrane]. phosphatidylcholine:retinol O-acyltransferase [endoplasmic reticulum membrane] (EC 2.3.1.135), no gene assigned.